Citrate cycle (TCA cycle) in Alteromonas macleodii ATCC 27126
Subsystem of Path2Models BMID000000142346, a genome-scale metabolic model of Alteromonas macleodii ATCC 27126. It holds 26 reactions and 32 genes.
The model assigns no subsystems; reactions are grouped by the KEGG pathway of their KEGG reaction, so a group may be only a fragment of its pathway. Arrows are two-way because the pipeline did not curate directions.

1. oxalosuccinate carboxy-lyase (2-oxoglutarate-forming) (MNXR5404_i), EC 1.1.1.41, 1.1.1.42, 4.1.1.-
   H(+) + oxalatosuccinate(3-) <=> CO(2) + 2-oxoglutarate  (intracellular)
   Genes: MASE_08500 or MASE_04350
   KEGG R00268

2. R00621 (MNXR59171_i), EC 1.2.4.2
   2 H(+) + 2-oxoglutarate + Thiamine diphosphate <=> CO(2) + 3-Carboxy-1-hydroxypropyl-ThPP  (intracellular)
   Genes: MASE_09105 or MASE_09110 or MASE_14015
   KEGG R00621

3. R03316 (MNXR59473_i), EC 1.2.4.2
   [Dihydrolipoyllysine-residue succinyltransferase] S-succinyldihydrolipoyllysine + Thiamine diphosphate <=> 3-Carboxy-1-hydroxypropyl-ThPP + Enzyme N6-(lipoyl)lysine  (intracellular)
   Genes: MASE_09105 or MASE_09110 or MASE_14015
   KEGG R03316

4. R03270 (MNXR59470_i), EC 1.2.4.1
   H(+) + [Dihydrolipoyllysine-residue acetyltransferase] S-acetyldihydrolipoyllysine + Thiamine diphosphate <=> 2-Hydroxyethyl-ThPP + Enzyme N6-(lipoyl)lysine  (intracellular)
   Genes: MASE_14025 or MASE_14015 or MASE_14020
   KEGG R03270

5. pyruvate:thiamin diphosphate acetaldehydetransferase (decarboxylating) (MNXR59103_i), EC 1.2.4.1, 2.2.1.6, 4.1.1.1
   H(+) + H(+) + pyruvate + Thiamine diphosphate <=> CO(2) + 2-Hydroxyethyl-ThPP  (intracellular)
   Genes: MASE_14025 or MASE_01975 or MASE_01980 or MASE_17765 or MASE_14015 or MASE_14020
   KEGG R00014

6. ATP:oxaloacetate carboxy-lyase (transphosphorylating;phosphoenolpyruvate-forming) (MNXR4383_i), EC 4.1.1.49
   CO(2) + ADP + phosphoenolpyruvate <=> ATP + oxaloacetate  (intracellular)
   Genes: MASE_18905 or MASE_16245
   KEGG R00341

7. acetyl-CoA:oxaloacetate C-acetyltransferase (thioester-hydrolysing) (MNXR1298_i), EC 2.3.3.1, 2.3.3.3, 4.1.3.7
   H2O + acetyl-CoA(4-) + oxaloacetate <=> H(+) + CoA + citrate  (intracellular)
   Genes: MASE_09080
   KEGG R00351

8. citrate hydro-lyase (cis-aconitate-forming) (MNXR443_i), EC 4.2.1.3, 4.2.1.4
   H2O + cis-aconitate(3-) <=> citrate  (intracellular)
   Genes: MASE_01380 or MASE_03115 or MASE_03140 or MASE_14785
   KEGG R01325

9. acetyl-CoA:oxaloacetate C-acetyltransferase [(pro-S)-carboxymethyl-forming, ADP-phosphorylating] (MNXR389_i), EC 2.3.3.8, 4.1.3.6
   CoA + citrate + ATP <=> acetyl-CoA(4-) + oxaloacetate + ADP + phosphate  (intracellular)
   Genes: MASE_09080
   KEGG R00352

10. acetyl-CoA:enzyme N6-(dihydrolipoyl)lysine S-acetyltransferase (MNXR15075_i), EC 2.3.1.12
   dihydrolipoylprotein + acetyl-CoA(4-) <=> CoA + [Dihydrolipoyllysine-residue acetyltransferase] S-acetyldihydrolipoyllysine  (intracellular)
   Genes: MASE_14020 or MASE_14015 or MASE_14025
   KEGG R02569

11. pyruvate:ferredoxin 2-oxidoreductase (CoA-acetylating) (MNXR56605_i), EC 1.2.7.-, 1.2.7.1
   H(+) + CO(2) + reduced ferredoxin + acetyl-CoA(4-) <=> CoA + oxidized ferredoxin + pyruvate  (intracellular)
   Genes: MASE_14015 or MASE_14020 or MASE_14025
   KEGG R01196

12. 2-oxoglutarate:ferredoxin oxidoreductase (decarboxylating) (MNXR3972_i), EC 1.2.7.3
   2 H(+) + CO(2) + 2 reduced ferredoxin + succinyl-CoA(5-) <=> CoA + 2 oxidized ferredoxin + 2-oxoglutarate  (intracellular)
   Genes: MASE_09105 or MASE_09110 or MASE_14015
   KEGG R01197

13. Isocitrate:NAD+ oxidoreductase (decarboxylating) (MNXR31728_i), EC 1.1.1.286, 1.1.1.41
   NAD(+) + isocitrate(3-) <=> NADH(2-) + CO(2) + 2-oxoglutarate  (intracellular)
   Genes: MASE_04350 or MASE_08500
   KEGG R00709

14. GTP:oxaloacetate carboxy-lyase (adding GTP;phosphoenolpyruvate-forming) (MNXR55831_i), EC 4.1.1.32
   H(+) + oxaloacetate + GTP <=> CO(2) + GDP(2-) + phosphoenolpyruvate  (intracellular)
   Genes: MASE_16245 or MASE_18905
   KEGG R00431

15. ITP:oxaloacetate carboxy-lyase (adding ITP; phosphoenolpyruvate-forming) (MNXR57656_i), EC 4.1.1.32, 4.1.1.49
   H(+) + CO(2) + phosphoenolpyruvate + IDP <=> ITP(3-) + oxaloacetate  (intracellular)
   Genes: MASE_16245 or MASE_18905
   KEGG R00726

16. Succinate:CoA ligase (IDP-forming) (MNXR59181_i), EC 6.2.1.4
   H(+) + phosphate + IDP + succinyl-CoA(5-) <=> CoA + succinate(2-) + ITP(3-)  (intracellular)
   Genes: MASE_09115 or MASE_09120
   KEGG R00727

17. Succinate:CoA ligase (ADP-forming) (MNXR4958_i), EC 6.2.1.4, 6.2.1.5
   ADP + phosphate + succinyl-CoA(5-) <=> CoA + succinate(2-) + ATP  (intracellular)
   Genes: MASE_09115 or MASE_09120
   KEGG R00405

18. Succinate:CoA ligase (GDP-forming) (MNXR55927_i), EC 6.2.1.4
   H(+) + CoA + succinate(2-) + GTP <=> GDP(2-) + phosphate + succinyl-CoA(5-)  (intracellular)
   Genes: MASE_09115 or MASE_09120
   KEGG R00432

19. succinyl-CoA:enzyme N6-(dihydrolipoyl)lysine S-succinyltransferase (MNXR15076_i), EC 2.3.1.61
   dihydrolipoylprotein + succinyl-CoA(5-) <=> CoA + [Dihydrolipoyllysine-residue succinyltransferase] S-succinyldihydrolipoyllysine  (intracellular)
   Genes: MASE_09110 or MASE_09105 or MASE_14015
   KEGG R02570

20. Succinate:ubiquinone oxidoreductase (MNXR35686_i), EC 1.3.5.1
   succinate(2-) + Ubiquinone <=> Ubiquinol + fumarate(2-)  (intracellular)
   Genes: MASE_09085 or MASE_09090 or MASE_09095 or MASE_09100
   KEGG R02164

21. (S)-malate hydro-lyase (fumarate-forming) (MNXR2338_i), EC 4.2.1.2
   H2O + fumarate(2-) <=> (S)-malate  (intracellular)
   Genes: MASE_09515 or MASE_14985
   KEGG R01082

22. (S)-malate:NAD+ oxidoreductase (MNXR3464_i), EC 1.1.1.299, 1.1.1.37, 1.1.1.38
   H(+) + NADH(2-) + oxaloacetate <=> NAD(+) + (S)-malate  (intracellular)
   Genes: MASE_16250
   KEGG R00342

23. enzyme N6-(dihydrolipoyl)lysine:NAD+ oxidoreductase (MNXR60456_i), EC 1.8.1.4
   H(+) + NADH(2-) + Enzyme N6-(lipoyl)lysine <=> dihydrolipoylprotein + NAD(+)  (intracellular)
   Genes: MASE_14015 or MASE_09105 or MASE_09110 or MASE_09530 or MASE_09535 or MASE_09540 or MASE_14020 or MASE_14025
   KEGG R07618

24. Pyruvate:carbon-dioxide ligase (ADP-forming) (MNXR4112_i), EC 6.4.1.1
   pyruvate + ATP + bicarbonate <=> H(+) + oxaloacetate + ADP + phosphate  (intracellular)
   Genes: MASE_05075 or MASE_05080 or MASE_05085
   KEGG R00344

25. Isocitrate:NADP+ oxidoreductase (MNXR35657_i), EC 1.1.1.42
   H(+) + oxalatosuccinate(3-) + NADPH <=> NADP(+) + isocitrate(3-)  (intracellular)
   Genes: MASE_08500 or MASE_04350
   KEGG R01899

26. isocitrate hydro-lyase (cis-aconitate-forming) (MNXR30609_i), EC 4.2.1.3
   H2O + cis-aconitate(3-) <=> isocitrate(3-)  (intracellular)
   Genes: MASE_01380 or MASE_03115 or MASE_03140 or MASE_14785
   KEGG R01900